Escherichia coli K12 SEED model (ModelSEED/ProjectNotebooks): D-gluconate and ketogluconates metabolism
Organism: Escherichia coli K-12
5 reactions and 5 genes.

1. L-Idonate:NADP oxidoreductase (rxn03954), EC 1.1.1.128
   NADP + L-Idonate <-> NADPH + H+ + 5-Dehydrogluconate  (cytosol)
   Genes: peg.4177

2. L-Idonate:NAD oxidoreductase (rxn03953), EC 1.1.1.264
   NAD + L-Idonate <-> NADH + H+ + 5-Dehydrogluconate  (cytosol)
   Genes: peg.4177

3. D-Gluconate:NADP+ 5-oxidoreductase (rxn01278), EC 1.1.1.69
   NADP + GLCN <-> NADPH + H+ + 5-Dehydrogluconate  (cytosol)
   Genes: peg.4176

4. D-gluconate:NADP+ oxidoreductase (rxn01277), EC 1.1.1.215
   NADP + GLCN <-> NADPH + H+ + 2-Dehydro-D-gluconate  (cytosol)
   Genes: peg.3485

5. ATP:D-Gluconate 6-phosphotransferase (rxn01275), EC 2.7.1.12
   ATP + GLCN <-> ADP + 6-Phospho-D-gluconate  (cytosol)
   Genes: (peg.3369) or (peg.4178)

Genes: peg.4177, peg.3485, peg.4176, peg.3369, peg.4178